Citric acid cycle in Finegoldia magna ATCC 29328
Subsystem of AGORA2 Finegoldia magna ATCC 29328, a genome-scale metabolic model of Finegoldia magna ATCC 29328, version 2.01. It holds 9 reactions and 2 genes.

- FAD + Succinate <=> FADH2 + Fumarate in the cytosol. succinate dehydrogenase (EC 1.3.5.2), no gene assigned.
- Fumarate + H2O <=> L-malate in the cytosol. Fumarase (EC 4.2.1.2), encoded by 334413.6.205_36.peg.
- L-malate + NAD+ <=> H+ + NADH + Oxaloacetate in the cytosol. Malate Dehydrogenase (EC 1.1.1.299, 1.1.1.37), no gene assigned.
- Acetyl-CoA + H2O + Oxaloacetate => Citrate + CoA + H+ in the cytosol. citrate synthase (EC 2.3.3.1, 2.3.3.16, 2.3.3.3), no gene assigned.
- Citrate <=> Isocitrate in the cytosol. Aconitase (EC 4.2.1.3), no gene assigned.
- Isocitrate + NADP+ => 2-Oxoglutarate + CO2 + NADPH in the cytosol. Isocitrate Dehydrogenase (NADP) (EC 1.1.1.42), no gene assigned.
- ITP(3-) + Oxaloacetate => CO2 + IDP(3-) + Phosphoenolpyruvate in the cytosol. ITP oxaloacetate carboxy lyase adding ITP phosphoenolpyruvate forming, irreversible, encoded by g.927.peg.1068.
- FADH2 + Ubiquinone-8 <=> FAD + Ubiquinol-8 in the cytosol. succinate dehyrdogenase (EC 1.3.99.1), no gene assigned.
- Ubiquinone-8 + Succinate => Fumarate + Ubiquinol-8 in the cytosol. succinate dehydrogenase (irreversible) (EC 1.3.5.2), no gene assigned.